One subsystem of AGORA2 Escherichia coli 179550, a genome-scale metabolic model of Escherichia coli 179550, version 2.01: 31 reactions and 31 genes.

1. Glucosyltransferase IV, reversible, EC 2.4.1.-
   phosphate + Sucrose <=> D-Fructose + D-Glucose 1-phosphate  (cytosol)
   Genes: WP_000810500.1

2. 3-deoxy-D-manno-octulosonic-acid 8-phosphate synthease, reversible, EC 2.5.1.55
   D-Arabinose 5-phosphate + H2O + Phosphoenolpyruvate <=> 3-Deoxy-D-manno-octulosonate 8-phosphate + phosphate  (cytosol)
   Genes: EC179550_RS09180

3. 3-deoxy-manno-octulosonate-8-phosphatase, EC 3.1.3.45
   H2O + 3-Deoxy-D-manno-octulosonate 8-phosphate => 3-Deoxy-D-manno-2-octulosonate + phosphate  (cytosol)
   Genes: EC179550_RS19840

4. 3-deoxy-manno-octulosonate cytidylyltransferase, EC 2.7.7.38
   CTP + 3-Deoxy-D-manno-2-octulosonate => CMP-3-deoxy-D-manno-octulosonate + Diphosphate  (cytosol)
   Genes: (WP_000011596.1 or EC179550_RS07200) or (EC179550_RS10135 or EC179550_RS03195 or WP_000922446.1)

5. 3-deoxy-D-manno-octulosonic acid transferase, EC 2.4.99.13
   CMP-3-deoxy-D-manno-octulosonate + KDO-lipid IV(A) <=> CMP + H+ + KDO(2)-lipid IV(A)  (cytosol)

6. Endotoxin Synthesis (lauroyl transferase), EC 2.3.1.-
   Dodecanoyl-ACP (n-C12:0ACP) + KDO(2)-lipid IV(A) => acyl carrier protein + KDO(2)-lipid IV(A) with laurate  (cytosol)
   Genes: EC179550_RS12405 or WP_001387722.1 or EC179550_RS15015 or EC179550_RS08215

7. Endotoxin Synthesis (myristoyl transferase), EC 2.3.1.-
   KDO(2)-lipid IV(A) with laurate + Myristoyl-ACP (n-C14:0ACP) => acyl carrier protein + KDO(2)-lipid (A)  (cytosol)
   Genes: WP_001387989.1

8. heptosyltransferase I (LPS core synthesis), EC 2.4.1.-
   ADP-L-glycero-D-manno-heptose + KDO(2)-lipid (A) => ADP + H+ + heptosyl-kdo2-lipidA  (cytosol)
   Genes: EC179550_RS21955

9. heptosyltransferase II (LPS core synthesis), EC 2.4.1.-
   ADP-L-glycero-D-manno-heptose + heptosyl-kdo2-lipidA => ADP + H+ + heptosyl-heptosyl-kdo2-lipidA  (cytosol)
   Genes: EC179550_RS21950

10. LPS heptose kinase I (LPS core synthesis), EC 2.7.1.166
   ATP + heptosyl-heptosyl-kdo2-lipidA => ADP + H+ + phospho-heptosyl-heptosyl-kdo2-lipidA  (cytosol)
   Genes: EC179550_RS21990

11. heptosyltransferase III (LPS core synthesis), EC 2.4.1.-
   ADP-L-glycero-D-manno-heptose + phospho-heptosyl-heptosyl-kdo2-lipidA => ADP + H+ + heptosyl-phospho-heptosyl-heptosyl-kdo2-lipidA  (cytosol)
   Genes: EC179550_RS22000

12. LPS heptose kinase II (LPS core synthesis), EC 2.7.1.167
   ATP + heptosyl-phospho-heptosyl-heptosyl-kdo2-lipidA => ADP + H+ + phospho-heptosyl-phospho-heptosyl-heptosyl-kdo2-lipidA  (cytosol)
   Genes: EC179550_RS21975

13. 3-deoxy-D-manno-octulosonic acid transferase III (LPS core biosynthesis), EC 2.4.99.12
   CMP-3-deoxy-D-manno-octulosonate + phospho-heptosyl-phospho-heptosyl-heptosyl-kdo2-lipidA => CMP + H+ + kdo-phospho-heptosyl-phospho-heptosyl-heptosyl-kdo2-lipidA  (cytosol)

14. rhamnosyltransferase I (LPS core biosynthesis), EC 2.4.1.-
   dTDP-L-rhamnose + kdo-phospho-heptosyl-phospho-heptosyl-heptosyl-kdo2-lipidA => dTDP + H+ + inner core oligosaccharide lipid A (E coli)  (cytosol)

15. glucosyltransferase I (LPS core synthesis), EC 2.4.1.-
   inner core oligosaccharide lipid A (E coli) + UDPglucose => glucosyl-inner core oligosaccharide lipid A + H+ + UDP  (cytosol)
   Genes: EC179550_RS21995

16. galactosyltransferase I (LPS core synthesis), EC 2.4.1.-
   glucosyl-inner core oligosaccharide lipid A + UDPglucose => galactosyl-glucosyl-inner core oligosaccharide lipid A + H+ + UDP  (cytosol)

17. glucosyltransferase II (LPS core synthesis), EC 2.4.1.-
   galactosyl-glucosyl-inner core oligosaccharide lipid A + UDPglucose => glucosyl-galactosyl-glucosyl-inner core oligosaccharide lipid A + H+ + UDP  (cytosol)

18. glucosyltransferase III (LPS core synthesis), EC 2.4.1.-
   glucosyl-galactosyl-glucosyl-inner core oligosaccharide lipid A + UDPglucose => glucosyl-glucosyl-galactosyl-glucosyl-inner core oligosaccharide lipid A + H+ + UDP  (cytosol)
   Genes: EC179550_RS21970

19. heptosyltransferase IV (LPS core synthesis), EC 2.4.1.56
   ADP-L-glycero-D-manno-heptose + glucosyl-glucosyl-galactosyl-glucosyl-inner core oligosaccharide lipid A => ADP + core oligosaccharide lipid A + H+  (cytosol)

20. 3-deoxy-D-manno-octulosonic acid transferase, EC 2.4.99.12
   CMP-3-deoxy-D-manno-octulosonate + 2,3,23-Tetrakis(beta-hydroxymyristoyl)-D-glucosaminyl-1,6-beta-D-glucosamine 1,4-bisphosphate => CMP + H+ + KDO-lipid IV(A)  (cytosol)

21. sedoheptulose 7-phosphate isomerase (reversible), EC 5.3.1.-
   Sedoheptulose 7-phosphate <=> D-Glycero-D-manno-heptose 7-phosphate  (cytosol)

22. D-glycero-D-manno-heptose 7-phosphate kinase, EC 2.7.1.167, 2.7.7.70
   ATP + D-Glycero-D-manno-heptose 7-phosphate => ADP + D-Glycero-D-manno-heptose 1,7-bisphosphate + H+  (cytosol)

23. D-glycero-D-manno-heptose 1,7-bisphosphate phosphatase, EC 3.1.3.82, 3.1.3.83
   D-Glycero-D-manno-heptose 1,7-bisphosphate + H2O => D-Glycero-D-manno-heptose 1-phosphate + phosphate  (cytosol)
   Genes: EC179550_RS03335 or WP_001388000.1

24. D-glycero-D-manno-hepose 1-phosphate adenyltransferase, EC 2.7.1.167, 2.7.7.70
   ATP + D-Glycero-D-manno-heptose 1-phosphate + H+ => ADP-D-glycero-D-manno-heptose + Diphosphate  (cytosol)

25. ADP-D-glycero-D-manno-heptose epimerase, EC 5.1.3.20
   ADP-D-glycero-D-manno-heptose => ADP-L-glycero-D-manno-heptose  (cytosol)
   Genes: EC179550_RS21945

26. dTDP-4-dehydrorhamnose reductase, reversible, EC 1.1.1.133
   dTDP-4-dehydro-6-deoxy-L-mannose(2-) + H+ + NADPH <=> dTDP-L-rhamnose + NADP+  (cytosol)

27. UDP-3-O-acetylglucosamine deacetylase, EC 3.5.1.108
   H2O + UDP-3-O-(3-hydroxytetradecanoyl)-N-acetylglucosamine => Acetate + UDP-3-O-(3-hydroxytetradecanoyl)-D-glucosamine  (cytosol)
   Genes: WP_000595482.1 or EC179550_RS02805

28. UDP-3-O-(3-hydroxymyristoyl)glucosamine acyltransferase, EC 2.3.1.191
   (R)-3-Hydroxytetradecanoyl-[acyl-carrier protein] + UDP-3-O-(3-hydroxytetradecanoyl)-D-glucosamine => acyl carrier protein + H+ + UDP-2,3-bis(3-hydroxytetradecanoyl)glucosamine  (cytosol)
   Genes: EC179550_RS03215

29. Lipid A disaccaride synthase, EC 2.4.1.182
   2,3-Bis(3-hydroxytetradecanoyl)-beta-D-glucosaminyl 1-phosphate + UDP-2,3-bis(3-hydroxytetradecanoyl)glucosamine => H+ + Lipid A Disaccharide + UDP  (cytosol)
   Genes: EC179550_RS03230 or WP_000139654.1

30. Tetraacyldisaccharide 4kinase, EC 2.7.1.130
   ATP + Lipid A Disaccharide => ADP + H+ + 2,3,23-Tetrakis(beta-hydroxymyristoyl)-D-glucosaminyl-1,6-beta-D-glucosamine 1,4-bisphosphate  (cytosol)
   Genes: EC179550_RS07185 or WP_000570540.1

31. UDP-sugar hydrolase, EC 3.6.1.45
   H2O + UDP-2,3-bis(3-hydroxytetradecanoyl)glucosamine => 2 H+ + 2,3-Bis(3-hydroxytetradecanoyl)-beta-D-glucosaminyl 1-phosphate + UMP  (cytosol)
   Genes: EC179550_RS04975

Subsystem: Lipopolysaccharide biosynthesis